AGORA2 Clostridium difficile R20291: Arginine and proline metabolism
Organism: Clostridium difficile R20291
21 reactions and 32 genes.

1. 5-deoxyadenosine nuclosidase
   5-Deoxyadenosine + Water => 5-deoxyribose + Adenine  (cytosol)

2. N-acetylornithine carbamoyltransferase, EC 2.1.3.9
   N(2)-acetyl-L-ornithine + Carbamoyl phosphate => N-Acetyl-L-citrulline + hydrogenphosphate  (cytosol)
   Genes: 645463.20.peg.2103
   MetaNetX MNXR8742

3. acetylornithine transaminase, EC 2.6.1.11
   N(2)-acetyl-L-ornithine + 2-Oxoglutarate <=> 2-acetamido-5-oxopentanoate + L-glutamate  (cytosol)
   Genes: 645463.3.2084_7.peg
   MetaNetX MNXR30610

4. ornithine transacetylase, EC 2.3.1.35
   N(2)-acetyl-L-ornithine + L-glutamate <=> N-acetyl-L-glutamate(2-) + Ornithine  (cytosol)
   Genes: 645463.3.323_17.peg
   MetaNetX MNXR32051

5. acetylglutamate kinase, EC 2.7.2.8
   N-acetyl-L-glutamate(2-) + ATP => N-acetyl-L-gamma-glutamyl phosphate(3-) + ADP  (cytosol)
   Genes: 645463.3.2083_19_1.peg
   MetaNetX MNXR382

6. Adenosylmethionine Decarboxylase, EC 4.1.1.50
   S-Adenosyl-L-methionine + proton => S-Adenosylmethioninamine + Carbon dioxide  (cytosol)
   Rhea 15984; KEGG R00178; MetaNetX MNXR95455

7. allophanate hydrolase, EC 3.5.1.54
   Allophanate + Water + 3 proton => 2 Carbon dioxide + 2 Ammonium  (cytosol)
   Genes: 645463.20.peg.1316 and 645463.20.peg.1317
   MetaNetX MNXR81667

8. arginine decarboxylase, EC 4.1.1.19
   L-arginine + proton => agmatinium(2+) + Carbon dioxide  (cytosol)
   Genes: 645463.20.peg.3643 or 645463.20.peg.885
   MetaNetX MNXR778

9. agmatinase, EC 3.5.3.11
   agmatinium(2+) + Water => Putrescine + Urea  (cytosol)
   Genes: 645463.20.peg.888
   MetaNetX MNXR558

10. L-Erythro-4-Hydroxyglutamate:2-Oxoglutarate Aminotransferase, EC 2.6.1.1
   2-Oxoglutarate + erythro-4-hydroxy-L-glutamate(1-) => 4-hydroxy-2-oxoglutarate(2-) + L-glutamate  (cytosol)
   Genes: 645463.20.peg.1002 or 645463.20.peg.2919 or 645463.20.peg.3441 or 645463.20.peg.1338 or 645463.20.peg.2567 or 645463.20.peg.2328 or 645463.20.peg.2360 or 645463.20.peg.2452 or 645463.20.peg.122 or 645463.20.peg.3511 or 645463.20.peg.1264
   MetaNetX MNXR33771

11. 2-dehydro-3-deoxy-phosphogluconate aldolase, EC 4.1.2.14
   4-hydroxy-2-oxoglutarate(2-) <=> glyoxylate + Pyruvate  (cytosol)
   Genes: (645463.20.peg.3754 or 645463.20.peg.3768) and 645463.20.peg.3754
   MetaNetX MNXR1487

12. Hydroxyproline dehydratase
   trans-4-hydroxy-L-proline => 1-Pyrroline-5-carboxylate + Water + proton  (cytosol)

13. Pyrroline-5-Carboxylate Reductase, EC 1.5.1.2
   1-Pyrroline-5-carboxylate + 2 proton + Nicotinamide adenine dinucleotide phosphate - reduced => Nicotinamide adenine dinucleotide phosphate + L-proline  (cytosol)
   Rhea 14112; KEGG R01251; MetaNetX MNXR102302

14. L-ProlineNADP+ 5-oxidoreductase, EC 1.5.1.2
   Nicotinamide adenine dinucleotide phosphate + L-proline <=> 1-Pyrroline-5-carboxylate + 2 proton + Nicotinamide adenine dinucleotide phosphate - reduced  (cytosol)
   Genes: 645463.20.peg.3383 or 645463.20.peg.1433
   MetaNetX MNXR7299

15. L-ProlineNAD+ 5-Oxidoreductase, EC 1.5.1.2, 1.5.99.8
   Nicotinamide adenine dinucleotide + L-proline => 1-Pyrroline-5-carboxylate + 2 proton + Nicotinamide adenine dinucleotide - reduced  (cytosol)
   Genes: 645463.20.peg.3383 or 645463.20.peg.1433
   Rhea 14108; KEGG R01248; MetaNetX MNXR102303

16. Proline Dehydrogenase, EC 1.5.-.-, 1.5.99.8
   Flavin adenine dinucleotide oxidized + L-proline => 1-Pyrroline-5-carboxylate + Flavin adenine dinucleotide reduced + proton  (cytosol)
   KEGG R10507; MetaNetX MNXR103187

17. proline racemase, EC 5.1.1.4
   L-proline <=> D-proline  (cytosol)
   Genes: 645463.20.peg.3335
   MetaNetX MNXR5681

18. 5-Aminopentanoate:lipoate oxidoreductase (cyclizing), EC 1.4.1.12, 1.21.4.1
   5-Aminopentanoate + Lipoate <=> dihydrolipoate + proton + D-proline  (cytosol)
   Genes: (645463.20.peg.3338 or 645463.20.peg.3343 or 645463.20.peg.3337) or (645463.20.peg.3341 or 645463.20.peg.3339) or (645463.20.peg.3338 or 645463.20.peg.3343 or 645463.20.peg.3337)
   MetaNetX MNXR7652

19. D-proline reductase, EC 1.21.4.1
   proton + Nicotinamide adenine dinucleotide - reduced + D-proline => 5-Aminopentanoate + Nicotinamide adenine dinucleotide  (cytosol)

20. methylthioadenosine nucleosidase, EC 3.2.2.16
   5-Methylthioadenosine + Water => 5-Methylthio-D-ribose + Adenine  (cytosol)
   Genes: (645463.20.peg.2689 or 645463.20.peg.2653) and (645463.20.peg.2689 or 645463.20.peg.2653)
   MetaNetX MNXR3638

21. Proline dehydrogenase (trans-4-Hydroxy-L-proline), EC 1.5.99.8
   trans-4-hydroxy-L-proline + Flavin adenine dinucleotide oxidized <=> L-1-Pyrroline-3-hydroxy-5-carboxylate + Flavin adenine dinucleotide reduced + proton  (cytosol)
   MetaNetX MNXR85051

Genes: 645463.20.peg.3338, 645463.20.peg.3343, 645463.20.peg.3337, 645463.20.peg.3341, 645463.20.peg.3339, 645463.3.2083_19_1.peg, 645463.20.peg.2103, 645463.3.2084_7.peg, 645463.20.peg.888, 645463.20.peg.1316, 645463.20.peg.1317, 645463.20.peg.3643, 645463.20.peg.885, 645463.20.peg.3754, 645463.20.peg.3768, 645463.20.peg.1002, 645463.20.peg.2919, 645463.20.peg.3441, 645463.20.peg.1338, 645463.20.peg.2567, 645463.20.peg.2328, 645463.20.peg.2360, 645463.20.peg.2452, 645463.20.peg.122, 645463.20.peg.3511, 645463.20.peg.1264, 645463.20.peg.2689, 645463.20.peg.2653, 645463.3.323_17.peg, 645463.20.peg.3383, 645463.20.peg.1433, 645463.20.peg.3335